Ubiquinone and other terpenoid-quinone biosynthesis in Paraprevotella clara YIT 11840
Subsystem of AGORA 1.03 Paraprevotella clara YIT 11840, a genome-scale metabolic model of Paraprevotella clara YIT 11840. It holds 18 reactions and 10 genes.

1. S-adenosylmethione:2-demthylmenaquinole methyltransferase (menaquinone 8) (AMMQLT8), EC 2.1.1.163
   2-Demethylmenaquinol 8 + S-Adenosyl-L-methionine → S-Adenosyl-L-homocysteine + H+ + Menaquinol 8  (cytosol)
   Genes: 762968.3.peg.2253

2. Hydroxybenzoate octaprenyltransferase (HBZOPT), EC 2.5.1.39
   4-hydroxybenzoate + all-trans-Octaprenyl diphosphate → 3-Octaprenyl-4-hydroxybenzoate + Diphosphate  (cytosol)
   Genes: unknown gene

3. Octaprenyl-hydroxybenzoate decarboxylase (OPHBDC), EC 4.1.1.98
   3-Octaprenyl-4-hydroxybenzoate + H+ → 2-Octaprenylphenol + CO2  (cytosol)
   Genes: unknown gene

4. 2-Octaprenylphenol hydroxylase (anaerobic) (OPHHX3)
   2-Octaprenylphenol + 2 ATP + 3 H2O + NAD+ → 2-Octaprenyl-6-hydroxyphenol + 2 ADP + 3 H+ + NADH + 2 phosphate  (cytosol)

5. 2-octaprenyl-6-hydroxyphenol methylase (OHPHM), EC 2.1.1.222
   2-Octaprenyl-6-hydroxyphenol + S-Adenosyl-L-methionine → 2-Octaprenyl-6-methoxyphenol + S-Adenosyl-L-homocysteine + H+  (cytosol)
   Genes: unknown gene

6. 2-octaprenyl-6-methoxyphenol hydroxylase (anaerobic) (OMPHHX3)
   2-Octaprenyl-6-methoxyphenol + 2 ATP + 3 H2O + NAD+ → 2-Octaprenyl-6-methoxy-1,4-benzoquinol + 2 ADP + 3 H+ + NADH + 2 phosphate  (cytosol)

7. 2-Octaprenyl-6-methoxy-benzoquinol methylase (OMBZLM), EC 2.1.1.201
   2-Octaprenyl-6-methoxy-1,4-benzoquinol + S-Adenosyl-L-methionine → 2-Octaprenyl-3-methyl-6-methoxy- 1,4-benzoquinol + S-Adenosyl-L-homocysteine + H+  (cytosol)
   Genes: 762968.3.peg.2253

8. 2-Octaprenyl-3-methyl-6-methoxy-1,4-benzoquinol hydroxylase (anaerobic) (OMMBLHX3)
   2-Octaprenyl-3-methyl-6-methoxy- 1,4-benzoquinol + 2 ATP + 3 H2O + NAD+ → 2-Octaprenyl-3-methyl-5-hydroxy-6-methoxy-1,4-benzoquinol + 2 ADP + 3 H+ + NADH + 2 phosphate  (cytosol)

9. 3-Dimethylubiquinonol 3-methyltransferase (DMQMT), EC 2.1.1.64
   2-Octaprenyl-3-methyl-5-hydroxy-6-methoxy-1,4-benzoquinol + S-Adenosyl-L-methionine → S-Adenosyl-L-homocysteine + H+ + Ubiquinol-8  (cytosol)

10. isochorismate synthase (ICHORS), EC 5.4.4.2
   chorismate ⇌ Isochorismate  (cytosol)
   Genes: 762968.3.peg.1142

11. 2-succinyl-5-enolpyruvyl-6-hydroxy-3-cyclohexene-1-carboxylic-acid synthase (SEPHCHS)
   2-Oxoglutarate + H+ + Isochorismate → 2-Succinyl-5-enolpyruvyl-6-hydroxy-3-cyclohexene-1-carboxylate + CO2  (cytosol)
   Genes: 762968.3.peg.1141

12. 2-succinyl-6-hydroxy-2,4-cyclohexadiene-1-carboxylate synthase (SHCHCS3), EC 4.2.99.20
   2-Succinyl-5-enolpyruvyl-6-hydroxy-3-cyclohexene-1-carboxylate → 2-Succinyl-6-hydroxy-2,4-cyclohexadiene-1-carboxylate + pyruvate  (cytosol)
   Genes: 762968.3.peg.1143 or 762968.3.peg.3231

13. O-succinylbenzoate-CoA synthase (SUCBZS), EC 4.2.1.113
   2-Succinyl-6-hydroxy-2,4-cyclohexadiene-1-carboxylate → H2O + o-Succinylbenzoate  (cytosol)
   Genes: 762968.3.peg.1124

14. o-succinylbenzoate-CoA ligase (SUCBZL), EC 6.2.1.26
   ATP + CoA + o-Succinylbenzoate → AMP + Diphosphate + O-Succinylbenzoyl-CoA  (cytosol)
   Genes: 762968.3.peg.1123

15. 1,4-dihydroxy-2-naphthoyl-CoA synthase (DHNAS)
   H+ + O-Succinylbenzoyl-CoA → 1,4-Dihydroxy-2-naphthoyl-CoA + H2O  (cytosol)
   Genes: 762968.3.peg.1140

16. 1,4-dihydroxy-2-naphthoyl-CoA hydrolase (NCOAH)
   1,4-Dihydroxy-2-naphthoyl-CoA + H2O → CoA + 1,4-Dihydroxy-2-naphthoate + H+  (cytosol)
   Genes: 762968.3.peg.1143

17. 1,4-dihydroxy-2-naphthoate octaprenyltransferase (DHNAOT)
   1,4-Dihydroxy-2-naphthoate + all-trans-Octaprenyl diphosphate → 2-Demethylmenaquinone 8 + CO2 + H+ + Diphosphate  (cytosol)
   Genes: 762968.3.peg.2417

18. naphthoate synthase (NPHS), EC 4.1.3.36
   O-Succinylbenzoyl-CoA → CoA + 1,4-Dihydroxy-2-naphthoate  (cytosol)
   Genes: g.27713.CDS.1297

Genes: 762968.3.peg.2253, 762968.3.peg.2417, 762968.3.peg.1140, 762968.3.peg.1142, 762968.3.peg.1143, g.27713.CDS.1297, 762968.3.peg.1141, 762968.3.peg.3231, 762968.3.peg.1123, 762968.3.peg.1124